filtered-Reactions.tbl (DriesClose/Validation-PaRMMoSaHN): L-citrulline biosynthesis
Organism: an organism or community that the file does not name
8 reactions and 7 genes.

1. L-Glutamine amidohydrolase, EC 3.5.1.38, 3.5.1.2
   H2O + L-Glutamine -> NH3 + L-Glutamate  (cytosol)
   Genes: HFBJIN_07355 and HFBJIN_26040

2. ATP:L-glutamate 5-phosphotransferase, EC 2.7.2.11
   ATP + L-Glutamate <-> ADP + L-Glutamyl 5-phosphate  (cytosol)
   Genes: HFBJIN_00170

3. L-glutamate-5-semialdehyde:NADP+ 5-oxidoreductase (phosphorylating), EC 1.2.1.41
   H+ + NADPH + L-Glutamyl 5-phosphate -> Phosphate + NADP + L-Glutamate5-semialdehyde  (cytosol)
   Genes: HFBJIN_00175

4. L-Ornithine:2-oxo-acid aminotransferase, EC 2.6.1.13
   2-Oxoglutarate + Ornithine <-> L-Glutamate + L-Glutamate5-semialdehyde  (cytosol)
   Genes: HFBJIN_25260

5. L-ornithine:2-oxoglutarate aminotransferase, EC 2.6.1.13
   2-Oxoglutarate + Ornithine -> H2O + H+ + L-Glutamate + 3,4-Dihydro-2H-Pyrrole-2-carboxylate  (cytosol)
   Genes: HFBJIN_25260

6. Carbamoyl-phosphate:L-ornithine carbamoyltransferase, EC 2.1.3.3
   Carbamoylphosphate + Ornithine -> Phosphate + H+ + Citrulline  (cytosol)
   Genes: HFBJIN_12750 or HFBJIN_22990

7. D-Glutamine amidohydrolase, EC 3.5.1.38, 3.5.1.2
   H2O + D-Glutamine -> NH3 + D-Glutamate  (cytosol)
   Genes: HFBJIN_07355 and HFBJIN_26040

8. (S)-4-Amino-5-oxopentanoate:NADP+ 5-oxidoreductase, EC 1.2.1.41
   NADPH + L-Glutamyl 1-phosphate -> Phosphate + NADP + L-Glutamate1-semialdehyde  (cytosol)
   Genes: HFBJIN_00175